Transport [erm, er] in Saccharomyces cerevisiae S288C
Subsystem of The Consensus Genome-Scale Metabolic Model of Yeast (hongzhonglu/digital_cell_course), a genome-scale metabolic model of Saccharomyces cerevisiae S288C. It holds 5 reactions and 1 gene.

- lignoceric acid [endoplasmic reticulum membrane] <-> lignoceric acid [endoplasmic reticulum]. lignoceric acid transport, ER membrane-ER, no gene assigned.
- cerotic acid [endoplasmic reticulum membrane] <-> cerotic acid [endoplasmic reticulum]. cerotic acid transport, ER membrane-ER, no gene assigned.
- ergosterol [endoplasmic reticulum] <-> ergosterol [endoplasmic reticulum membrane]. ergosterol transport, ER-ER membrane, no gene assigned.
- phosphate [endoplasmic reticulum] -> phosphate [endoplasmic reticulum membrane]. phosphate transport, ER-ER membrane, no gene assigned.
- cholesterol [endoplasmic reticulum] <-> cholesterol [endoplasmic reticulum membrane]. Probable ATP-dependent permease, encoded by ADP1 [YCR011C]. added after new annotation (PR #142)